Pathway: alpha-Linolenic acid metabolism - Pseudomonas aeruginosa LES431
KEGG pathway pael00592
Organism: Pseudomonas aeruginosa LES431 (Prokaryotes > Bacteria > other Gammaproteobacteria > Pseudomonas)
The steps and any description are KEGG's general ones. This genome's genes are matched to them by orthology.
Class: Metabolism > Lipid metabolism

Reactions:
  3-Oxo-OPC8-CoA => OPC6-CoA. OPC6-CoA + Acetyl-CoA <=> CoA + 3-Oxo-OPC8-CoA (R07891, EC 2.3.1.16). Catalysed by acetyl-CoA acyltransferase: T223_08030, fadA (T223_10340), T223_10715.
  3-Oxo-OPC6-CoA => OPC4-CoA. OPC4-CoA + Acetyl-CoA <=> CoA + 3-Oxo-OPC6-CoA (R07895, EC 2.3.1.16). Catalysed by acetyl-CoA acyltransferase: T223_08030, fadA, T223_10715.
  3-Oxo-OPC4-CoA => (+)-7-Isojasmonic acid CoA. (+)-7-Isojasmonic acid CoA + Acetyl-CoA <=> CoA + 3-Oxo-OPC4-CoA (R07899, EC 2.3.1.16). Catalysed by acetyl-CoA acyltransferase: T223_08030, fadA, T223_10715.
